# De Novo Triacylglycerol Biosynthesis TG(22:4(7Z,10Z,13Z,16Z)/20:5(5Z,8Z,11Z,14Z,17Z)/18:4(6Z,9Z,12Z,15Z)) (SMP0025415, PW026290)

Organism: Homo sapiens
Category: Metabolic

## Steps
1. NADH + Dihydroxyacetone phosphate + Hydrogen Ion => NAD + Glycerol 3-phosphate; catalyst: Glycerol-3-phosphate dehydrogenase [NAD(+)], cytoplasmic (GPD1)
2. Glycerol 3-phosphate + Adrenoyl-CoA => Coenzyme A + LPA(22:4(7Z,10Z,13Z,16Z)/0:0); catalyst: Glycerol-3-phosphate acyltransferase 1, mitochondrial (GPAM)
3. Eicosapentaenoyl-CoA + LPA(22:4(7Z,10Z,13Z,16Z)/0:0) => Coenzyme A + PA(22:4(7Z,10Z,13Z,16Z)/20:5(5Z,8Z,11Z,14Z,17Z)); catalyst: 1-acyl-sn-glycerol-3-phosphate acyltransferase alpha (AGPAT1)
4. Water + PA(22:4(7Z,10Z,13Z,16Z)/20:5(5Z,8Z,11Z,14Z,17Z)) => Phosphate + DG(22:4(7Z,10Z,13Z,16Z)/20:5(5Z,8Z,11Z,14Z,17Z)/0:0); catalyst: Phosphatidate phosphatase LPIN1 (LPIN1)
5. Stearidonoyl-CoA + DG(22:4(7Z,10Z,13Z,16Z)/20:5(5Z,8Z,11Z,14Z,17Z)/0:0) => Coenzyme A + TG(22:4(7Z,10Z,13Z,16Z)/20:5(5Z,8Z,11Z,14Z,17Z)/18:4(6Z,9Z,12Z,15Z)); catalyst: Diacylglycerol O-acyltransferase 1 (DGAT1)

## Linked pathways
Glycolysis via Dihydroxyacetone phosphate

## Proteins
Glycerol-3-phosphate acyltransferase 1, mitochondrial (GPAM, Q9HCL2); Glycerol-3-phosphate dehydrogenase [NAD(+)], cytoplasmic (GPD1, P21695); 1-acyl-sn-glycerol-3-phosphate acyltransferase alpha (AGPAT1, Q99943); Diacylglycerol O-acyltransferase 1 (DGAT1, O75907); Phosphatidate phosphatase LPIN1 (LPIN1, Q14693)

## Metabolites
Adrenoyl-CoA; Coenzyme A; DG(22:4(7Z,10Z,13Z,16Z)/20:5(5Z,8Z,11Z,14Z,17Z)/0:0); Dihydroxyacetone phosphate; Eicosapentaenoyl-CoA; Glycerol 3-phosphate; Hydrogen Ion; LPA(22:4(7Z,10Z,13Z,16Z)/0:0); NAD; NADH; PA(22:4(7Z,10Z,13Z,16Z)/20:5(5Z,8Z,11Z,14Z,17Z)); Phosphate; Stearidonoyl-CoA; TG(22:4(7Z,10Z,13Z,16Z)/20:5(5Z,8Z,11Z,14Z,17Z)/18:4(6Z,9Z,12Z,15Z)); Water

## Description
A triglyceride (TG, triacylglycerol, TAG, or triacylglyceride) is an ester derived from glycerol and three fatty acids. Triglycerides are the main constituents of body fat in humans and other animals, as well as vegetable fat. They are also present in the blood to enable the bidirectional transference of adipose fat and blood glucose from the liver, and are a major component of human skin oils. (Wikipedia) De novo biosynthesis of triglycerides is also known as the phosphatidic acid pathway, and it is mainly associated with the liver and adipose tissue. All membrane-localized enzymes are coloured dark green in the image. First, dihydroxyacetone phosphate (or glycerone phosphate) from glycolysis is used by the cytosolic enzyme glycerol-3-phosphate dehydrogenase [NAD(+)] to synthesize sn-glycerol 3-phosphate. Second, the mitochondrial outer membrane enzyme glycerol-3-phosphate acyltransferase esterifies an acyl-group to the sn-1 position of sn-glycerol 3-phosphate to form 1-acyl-sn-glycerol 3-phosphate (lysophosphatidic acid or LPA). The next three steps are localized to the endoplasmic reticulum membrane. The enzyme 1-acyl-sn-glycerol-3-phosphate acyltransferase converts LPA into phosphatidic acid (1,2-diacyl-sn-glycerol 3-phosphate) by esterifying an acyl-group to the sn-2 position of the glycerol backbone. Next, magnesium-dependent phosphatidate phosphatase catalyzes the conversion of phosphatidic acid into diacylglycerol. Last, the enzyme diacylglycerol O-acyltransferase synthesizes triacylglycerol from diacylglycerol and a fatty acyl-CoA.

## References
PMID 18238778, PMID 21873652, PMID 16214399, PMID 8944226, PMID 24549054, PMID 7772607, PMID 14702039, PMID 17974005